One subsystem of Pseudomonas_E_iridis_S37_bc32__testmultiplegenomes_RAST_fbamodel_SEED_model (TheMEMOLab/SalmonMicrobialGenomeAtlas_SMGA), a genome-scale metabolic model of an organism or community that the file does not name: 35 reactions and 25 genes.
The model file names no subsystems; reactions are grouped by the subsystem or pathway that their identifiers have in BiGG, VMH, KEGG or MetaCyc, so a group may be only a fragment of its pathway.

1. (3R)-3-Hydroxybutanoyl-[acyl-carrier-protein] hydro-lyase, EC 2.3.1.85, 2.3.1.86, 4.2.1.58
   (R)-3-Hydroxyoctanoyl-[acyl-carrier protein] <=> H2O + (2E)-Octenoyl-[acp]  (cytosol_0)
   Genes: Pseudomonas_E_iridis_S37_bc32__testmultiplegenomes.RAST.CDS.3795 or Pseudomonas_E_iridis_S37_bc32__testmultiplegenomes.RAST.CDS.757

2. Octanoyl acyl carrier protein malonyl CoA C acyltransferasedecarboxylating oxoacyl and enoyl reducing, EC 1.3.1.9, 2.3.1.86
   NADH + H+ + (2E)-Octenoyl-[acp] => NAD + Octanoyl-ACP  (cytosol_0)
   Genes: Pseudomonas_E_iridis_S37_bc32__testmultiplegenomes.RAST.CDS.2529

3. Octanoyl acyl carrier protein malonyl acyl carrier protein C acyltransferase decarboxylating, EC 2.3.1.179, 2.3.1.180, 2.3.1.41
   Octanoyl-ACP + Malonyl-acyl-carrierprotein- => CO2 + 3-oxodecanoyl-acp + ACP  (cytosol_0)
   Genes: Pseudomonas_E_iridis_S37_bc32__testmultiplegenomes.RAST.CDS.756 or (Pseudomonas_E_iridis_S37_bc32__testmultiplegenomes.RAST.CDS.821 or Pseudomonas_E_iridis_S37_bc32__testmultiplegenomes.RAST.CDS.934) or Pseudomonas_E_iridis_S37_bc32__testmultiplegenomes.RAST.CDS.4512 or Pseudomonas_E_iridis_S37_bc32__testmultiplegenomes.RAST.CDS.4496

4. (3R)-3-Hydroxydecanoyl-[acyl-carrier-protein]:NADP+ oxidoreductase, EC 1.1.1.100, 2.3.1.85, 2.3.1.86
   NADP + (R)-3-Hydroxydecanoyl-[acyl-carrier protein] <=> NADPH + H+ + 3-oxodecanoyl-acp  (cytosol_0)
   Genes: Pseudomonas_E_iridis_S37_bc32__testmultiplegenomes.RAST.CDS.4514 or Pseudomonas_E_iridis_S37_bc32__testmultiplegenomes.RAST.CDS.819

5. Acyl carrier protein acetyltransferase
   CoA + H+ + hexadecanoyl-acp <=> Palmitoyl-CoA + ACP  (cytosol_0)
   Genes: Pseudomonas_E_iridis_S37_bc32__testmultiplegenomes.RAST.CDS.5428 or Pseudomonas_E_iridis_S37_bc32__testmultiplegenomes.RAST.CDS.818

6. Malonyl CoA acyl carrier protein S malonyltransferase, EC 2.3.1.39, 2.3.1.85, 2.3.1.86
   H+ + Malonyl-CoA + ACP <=> CoA + Malonyl-acyl-carrierprotein-  (cytosol_0)
   Genes: (Pseudomonas_E_iridis_S37_bc32__testmultiplegenomes.RAST.CDS.820 or Pseudomonas_E_iridis_S37_bc32__testmultiplegenomes.RAST.CDS.4499 or Pseudomonas_E_iridis_S37_bc32__testmultiplegenomes.RAST.CDS.4498) or (Pseudomonas_E_iridis_S37_bc32__testmultiplegenomes.RAST.CDS.818 or Pseudomonas_E_iridis_S37_bc32__testmultiplegenomes.RAST.CDS.5428)

7. butyryl acyl carrier protein malonyl acyl carrier protein C acyltransferase decarboxylating, EC 2.3.1.179, 2.3.1.180, 2.3.1.41
   Butyryl-ACP + Malonyl-acyl-carrierprotein- => CO2 + 3-Oxohexanoyl-[acp] + ACP  (cytosol_0)
   Genes: Pseudomonas_E_iridis_S37_bc32__testmultiplegenomes.RAST.CDS.756 or Pseudomonas_E_iridis_S37_bc32__testmultiplegenomes.RAST.CDS.4515 or (Pseudomonas_E_iridis_S37_bc32__testmultiplegenomes.RAST.CDS.821 or Pseudomonas_E_iridis_S37_bc32__testmultiplegenomes.RAST.CDS.934) or Pseudomonas_E_iridis_S37_bc32__testmultiplegenomes.RAST.CDS.4512 or Pseudomonas_E_iridis_S37_bc32__testmultiplegenomes.RAST.CDS.4496

8. (3R)-3-Hydroxyhexanoyl-[acyl-carrier-protein]:NADP+ oxidoreductase, EC 1.1.1.100, 2.3.1.85, 2.3.1.86
   NADP + D-3-Hydroxyhexanoyl-[acp] <=> NADPH + 3-Oxohexanoyl-[acp]  (cytosol_0)
   Genes: Pseudomonas_E_iridis_S37_bc32__testmultiplegenomes.RAST.CDS.4514 or Pseudomonas_E_iridis_S37_bc32__testmultiplegenomes.RAST.CDS.819

9. acetyl-CoA:[acyl-carrier-protein] S-acetyltransferase, EC 2.3.1.179, 2.3.1.180, 2.3.1.38
   Acetyl-CoA + ACP <=> CoA + Acetyl-ACP  (cytosol_0)
   Genes: Pseudomonas_E_iridis_S37_bc32__testmultiplegenomes.RAST.CDS.4499 or Pseudomonas_E_iridis_S37_bc32__testmultiplegenomes.RAST.CDS.820 or Pseudomonas_E_iridis_S37_bc32__testmultiplegenomes.RAST.CDS.4498

10. Acyl acyl carrier protein malonyl acyl carrier protein C acyltransferase decarboxylating, EC 2.3.1.179, 2.3.1.180, 2.3.1.41
   Malonyl-acyl-carrierprotein- + Acetyl-ACP => CO2 + Acetoacetyl-ACP + ACP  (cytosol_0)
   Genes: Pseudomonas_E_iridis_S37_bc32__testmultiplegenomes.RAST.CDS.756 or Pseudomonas_E_iridis_S37_bc32__testmultiplegenomes.RAST.CDS.4515 or (Pseudomonas_E_iridis_S37_bc32__testmultiplegenomes.RAST.CDS.934 or Pseudomonas_E_iridis_S37_bc32__testmultiplegenomes.RAST.CDS.821) or Pseudomonas_E_iridis_S37_bc32__testmultiplegenomes.RAST.CDS.4512 or Pseudomonas_E_iridis_S37_bc32__testmultiplegenomes.RAST.CDS.4496

11. (3R)-3-Hydroxybutanoyl-[acyl-carrier protein]:NADP+ oxidoreductase, EC 1.1.1.100, 2.3.1.85, 2.3.1.86
   NADP + (R)-3-Hydroxybutanoyl-[acyl-carrier protein] <=> NADPH + Acetoacetyl-ACP  (cytosol_0)
   Genes: Pseudomonas_E_iridis_S37_bc32__testmultiplegenomes.RAST.CDS.4514 or Pseudomonas_E_iridis_S37_bc32__testmultiplegenomes.RAST.CDS.819

12. hexanoyl acyl carrier protein malonyl acyl carrier protein C acyltransferase decarboxylating, EC 2.3.1.179, 2.3.1.180, 2.3.1.41
   H+ + Hexanoyl-ACP + Malonyl-acyl-carrierprotein- => CO2 + 3-oxooctanoyl-acp + ACP  (cytosol_0)
   Genes: Pseudomonas_E_iridis_S37_bc32__testmultiplegenomes.RAST.CDS.756 or Pseudomonas_E_iridis_S37_bc32__testmultiplegenomes.RAST.CDS.4515 or (Pseudomonas_E_iridis_S37_bc32__testmultiplegenomes.RAST.CDS.821 or Pseudomonas_E_iridis_S37_bc32__testmultiplegenomes.RAST.CDS.934) or Pseudomonas_E_iridis_S37_bc32__testmultiplegenomes.RAST.CDS.4512 or Pseudomonas_E_iridis_S37_bc32__testmultiplegenomes.RAST.CDS.4496

13. (3R)-3-Hydroxyoctanoyl-[acyl-carrier-protein]:NADP+ oxidoreductase, EC 1.1.1.100, 2.3.1.85, 2.3.1.86
   NADP + (R)-3-Hydroxyoctanoyl-[acyl-carrier protein] <=> NADPH + H+ + 3-oxooctanoyl-acp  (cytosol_0)
   Genes: Pseudomonas_E_iridis_S37_bc32__testmultiplegenomes.RAST.CDS.4514 or Pseudomonas_E_iridis_S37_bc32__testmultiplegenomes.RAST.CDS.819

14. FabH, EC 2.3.1.180
   Acetyl-CoA + Malonyl-acyl-carrierprotein- => CoA + CO2 + Acetoacetyl-ACP  (cytosol_0)
   Genes: Pseudomonas_E_iridis_S37_bc32__testmultiplegenomes.RAST.CDS.3397

15. Decanoyl acyl carrier protein malonyl acyl carrier protein C acyltransferase decarboxylating, EC 2.3.1.179, 2.3.1.180, 2.3.1.41
   Decanoyl-ACP + Malonyl-acyl-carrierprotein- => CO2 + 3-oxododecanoyl-acp + ACP  (cytosol_0)
   Genes: Pseudomonas_E_iridis_S37_bc32__testmultiplegenomes.RAST.CDS.756 or (Pseudomonas_E_iridis_S37_bc32__testmultiplegenomes.RAST.CDS.934 or Pseudomonas_E_iridis_S37_bc32__testmultiplegenomes.RAST.CDS.821) or Pseudomonas_E_iridis_S37_bc32__testmultiplegenomes.RAST.CDS.4512 or Pseudomonas_E_iridis_S37_bc32__testmultiplegenomes.RAST.CDS.4496

16. (3R)-3-Hydroxydodecanoyl-[acyl-carrier-protein]:NADP+ oxidoreductase, EC 1.1.1.100, 2.3.1.85, 2.3.1.86
   NADP + D-3-Hydroxydodecanoyl-[acp] <=> NADPH + 3-oxododecanoyl-acp  (cytosol_0)
   Genes: Pseudomonas_E_iridis_S37_bc32__testmultiplegenomes.RAST.CDS.819

17. dodecanoyl acyl carrier protein malonyl acyl carrier protein C acyltransferase decarboxylating, EC 2.3.1.179, 2.3.1.180, 2.3.1.41
   Dodecanoyl-ACP + Malonyl-acyl-carrierprotein- => CO2 + 3-oxotetradecanoyl-acp + ACP  (cytosol_0)
   Genes: Pseudomonas_E_iridis_S37_bc32__testmultiplegenomes.RAST.CDS.756 or (Pseudomonas_E_iridis_S37_bc32__testmultiplegenomes.RAST.CDS.821 or Pseudomonas_E_iridis_S37_bc32__testmultiplegenomes.RAST.CDS.934) or Pseudomonas_E_iridis_S37_bc32__testmultiplegenomes.RAST.CDS.4512 or Pseudomonas_E_iridis_S37_bc32__testmultiplegenomes.RAST.CDS.4496

18. 3R 3 Hydroxytetradecanoyl acyl carrier protein NADP plus oxidoreductase, EC 1.1.1.100, 2.3.1.85, 2.3.1.86
   NADP + HMA <=> NADPH + 3-oxotetradecanoyl-acp  (cytosol_0)
   Genes: Pseudomonas_E_iridis_S37_bc32__testmultiplegenomes.RAST.CDS.819

19. Tetradecanoyl acyl carrier protein malonyl acyl carrier protein C acyltransferase decarboxylating, EC 2.3.1.179, 2.3.1.180, 2.3.1.41
   Myristoyl-ACP + Malonyl-acyl-carrierprotein- => CO2 + 3-oxohexadecanoyl-acp + ACP  (cytosol_0)
   Genes: Pseudomonas_E_iridis_S37_bc32__testmultiplegenomes.RAST.CDS.756 or Pseudomonas_E_iridis_S37_bc32__testmultiplegenomes.RAST.CDS.4515 or (Pseudomonas_E_iridis_S37_bc32__testmultiplegenomes.RAST.CDS.821 or Pseudomonas_E_iridis_S37_bc32__testmultiplegenomes.RAST.CDS.934) or Pseudomonas_E_iridis_S37_bc32__testmultiplegenomes.RAST.CDS.4512 or Pseudomonas_E_iridis_S37_bc32__testmultiplegenomes.RAST.CDS.4496

20. (3R)-3-Hydroxypalmitoyl-[acyl-carrier-protein]:NADP+ oxidoreductase, EC 1.1.1.100, 2.3.1.85, 2.3.1.86
   NADP + R-3-hydroxypalmitoyl-acyl-carrierprotein- <=> NADPH + 3-oxohexadecanoyl-acp  (cytosol_0)
   Genes: Pseudomonas_E_iridis_S37_bc32__testmultiplegenomes.RAST.CDS.4514 or Pseudomonas_E_iridis_S37_bc32__testmultiplegenomes.RAST.CDS.819

21. (3R)-3-Hydroxybutanoyl-[acyl-carrier-protein] hydro-lyase, EC 4.2.1.58
   (R)-3-Hydroxybutanoyl-[acyl-carrier protein] <=> H2O + But-2-enoyl-[acyl-carrier protein]  (cytosol_0)
   Genes: Pseudomonas_E_iridis_S37_bc32__testmultiplegenomes.RAST.CDS.3795 or Pseudomonas_E_iridis_S37_bc32__testmultiplegenomes.RAST.CDS.757

22. Butyryl acyl carrier protein malonyl CoA C acyltransferasedecarboxylating oxoacyl and enoyl reducing, EC 1.3.1.9, 2.3.1.86
   NADH + 2 H+ + But-2-enoyl-[acyl-carrier protein] => NAD + Butyryl-ACP  (cytosol_0)
   Genes: Pseudomonas_E_iridis_S37_bc32__testmultiplegenomes.RAST.CDS.2529

23. (3R)-3-Hydroxypalmitoyl-[acyl-carrier-protein] hydro-lyase, EC 2.3.1.85, 2.3.1.86, 4.2.1.59
   HMA <=> H2O + (2E)-Tetradecenoyl-[acp]  (cytosol_0)
   Genes: Pseudomonas_E_iridis_S37_bc32__testmultiplegenomes.RAST.CDS.757

24. Tetradecanoyl acyl carrier protein malonyl CoA C acyltransferasedecarboxylating oxoacyl and enoyl reducing, EC 1.3.1.9, 2.3.1.86
   NADH + 2 H+ + (2E)-Tetradecenoyl-[acp] => NAD + Myristoyl-ACP  (cytosol_0)
   Genes: Pseudomonas_E_iridis_S37_bc32__testmultiplegenomes.RAST.CDS.2529

25. (3R)-3-Hydroxybutanoyl-[acyl-carrier-protein] hydro-lyase, EC 2.3.1.85, 2.3.1.86, 4.2.1.58
   D-3-Hydroxyhexanoyl-[acp] <=> H2O + (2E)-Hexenoyl-[acp]  (cytosol_0)
   Genes: Pseudomonas_E_iridis_S37_bc32__testmultiplegenomes.RAST.CDS.3795 or Pseudomonas_E_iridis_S37_bc32__testmultiplegenomes.RAST.CDS.757

26. Hexanoyl acyl carrier protein malonyl CoA C acyltransferasedecarboxylating oxoacyl and enoyl reducing, EC 1.3.1.9, 2.3.1.86
   NADH + H+ + (2E)-Hexenoyl-[acp] => NAD + Hexanoyl-ACP  (cytosol_0)
   Genes: Pseudomonas_E_iridis_S37_bc32__testmultiplegenomes.RAST.CDS.2529

27. Palmitate:CoA ligase (AMP-forming), EC 6.2.1.3
   ATP + CoA + Palmitate => PPi + AMP + H+ + Palmitoyl-CoA  (cytosol_0)
   Genes: Pseudomonas_E_iridis_S37_bc32__testmultiplegenomes.RAST.CDS.606 or Pseudomonas_E_iridis_S37_bc32__testmultiplegenomes.RAST.CDS.1554 or Pseudomonas_E_iridis_S37_bc32__testmultiplegenomes.RAST.CDS.764 or Pseudomonas_E_iridis_S37_bc32__testmultiplegenomes.RAST.CDS.607 or Pseudomonas_E_iridis_S37_bc32__testmultiplegenomes.RAST.CDS.2048

28. (3R)-3-Hydroxybutanoyl-[acyl-carrier-protein] hydro-lyase, EC 2.3.1.85, 2.3.1.86, 4.2.1.58
   D-3-Hydroxydodecanoyl-[acp] <=> H2O + (2E)-Dodecenoyl-[acp]  (cytosol_0)
   Genes: Pseudomonas_E_iridis_S37_bc32__testmultiplegenomes.RAST.CDS.3795 or Pseudomonas_E_iridis_S37_bc32__testmultiplegenomes.RAST.CDS.757

29. Dodecanoyl acyl carrier protein malonyl CoA C acyltransferasedecarboxylating oxoacyl and enoyl reducing, EC 1.3.1.9, 2.3.1.86
   NADH + 2 H+ + (2E)-Dodecenoyl-[acp] => NAD + Dodecanoyl-ACP  (cytosol_0)
   Genes: Pseudomonas_E_iridis_S37_bc32__testmultiplegenomes.RAST.CDS.2529

30. Acetyl-CoA:carbon-dioxide ligase (ADP-forming), EC 6.4.1.2
   ATP + Acetyl-CoA + H2CO3 => ADP + Phosphate + H+ + Malonyl-CoA  (cytosol_0)
   Genes: Pseudomonas_E_iridis_S37_bc32__testmultiplegenomes.RAST.CDS.3789 or Pseudomonas_E_iridis_S37_bc32__testmultiplegenomes.RAST.CDS.5686 or Pseudomonas_E_iridis_S37_bc32__testmultiplegenomes.RAST.CDS.2971

31. (3R)-3-Hydroxypalmitoyl-[acyl-carrier-protein] hydro-lyase, EC 2.3.1.85, 2.3.1.86, 4.2.1.61
   R-3-hydroxypalmitoyl-acyl-carrierprotein- <=> H2O + (2E)-Hexadecenoyl-[acp]  (cytosol_0)
   Genes: Pseudomonas_E_iridis_S37_bc32__testmultiplegenomes.RAST.CDS.3795 or Pseudomonas_E_iridis_S37_bc32__testmultiplegenomes.RAST.CDS.757

32. Hexadecanoyl acyl carrier protein malonyl CoA C acyltransferasedecarboxylating oxoacyl and enoyl reducing, EC 1.3.1.9, 2.3.1.86
   NADH + H+ + (2E)-Hexadecenoyl-[acp] => NAD + hexadecanoyl-acp  (cytosol_0)
   Genes: Pseudomonas_E_iridis_S37_bc32__testmultiplegenomes.RAST.CDS.2529

33. (3R)-3-Hydroxybutanoyl-[acyl-carrier-protein] hydro-lyase, EC 2.3.1.85, 2.3.1.86, 4.2.1.58
   (R)-3-Hydroxydecanoyl-[acyl-carrier protein] <=> H2O + H+ + (2E)-Decenoyl-[acp]  (cytosol_0)
   Genes: Pseudomonas_E_iridis_S37_bc32__testmultiplegenomes.RAST.CDS.757

34. Decanoyl acyl carrier protein malonyl CoA C acyltransferasedecarboxylating oxoacyl and enoyl reducing, EC 1.3.1.9, 2.3.1.86
   NADH + 2 H+ + (2E)-Decenoyl-[acp] => NAD + Decanoyl-ACP  (cytosol_0)
   Genes: Pseudomonas_E_iridis_S37_bc32__testmultiplegenomes.RAST.CDS.2529

35. decenoyl-[acyl-carrier-protein] delta2-trans-delta3-cis-isomerase, EC 5.3.3.14
   (2E)-Decenoyl-[acp] <=> cis-3-Decenoyl-[acyl-carrier protein]  (cytosol_0)
   Genes: Pseudomonas_E_iridis_S37_bc32__testmultiplegenomes.RAST.CDS.757 or Pseudomonas_E_iridis_S37_bc32__testmultiplegenomes.RAST.CDS.757

Genes: Pseudomonas_E_iridis_S37_bc32__testmultiplegenomes.RAST.CDS.3795, Pseudomonas_E_iridis_S37_bc32__testmultiplegenomes.RAST.CDS.757, Pseudomonas_E_iridis_S37_bc32__testmultiplegenomes.RAST.CDS.756, Pseudomonas_E_iridis_S37_bc32__testmultiplegenomes.RAST.CDS.4515, Pseudomonas_E_iridis_S37_bc32__testmultiplegenomes.RAST.CDS.821, Pseudomonas_E_iridis_S37_bc32__testmultiplegenomes.RAST.CDS.934, Pseudomonas_E_iridis_S37_bc32__testmultiplegenomes.RAST.CDS.4512, Pseudomonas_E_iridis_S37_bc32__testmultiplegenomes.RAST.CDS.4496, Pseudomonas_E_iridis_S37_bc32__testmultiplegenomes.RAST.CDS.2529, Pseudomonas_E_iridis_S37_bc32__testmultiplegenomes.RAST.CDS.3397, Pseudomonas_E_iridis_S37_bc32__testmultiplegenomes.RAST.CDS.5428, Pseudomonas_E_iridis_S37_bc32__testmultiplegenomes.RAST.CDS.818, Pseudomonas_E_iridis_S37_bc32__testmultiplegenomes.RAST.CDS.4514, Pseudomonas_E_iridis_S37_bc32__testmultiplegenomes.RAST.CDS.819, Pseudomonas_E_iridis_S37_bc32__testmultiplegenomes.RAST.CDS.820, Pseudomonas_E_iridis_S37_bc32__testmultiplegenomes.RAST.CDS.4499, Pseudomonas_E_iridis_S37_bc32__testmultiplegenomes.RAST.CDS.4498, Pseudomonas_E_iridis_S37_bc32__testmultiplegenomes.RAST.CDS.606, Pseudomonas_E_iridis_S37_bc32__testmultiplegenomes.RAST.CDS.1554, Pseudomonas_E_iridis_S37_bc32__testmultiplegenomes.RAST.CDS.764, Pseudomonas_E_iridis_S37_bc32__testmultiplegenomes.RAST.CDS.607, Pseudomonas_E_iridis_S37_bc32__testmultiplegenomes.RAST.CDS.2048, Pseudomonas_E_iridis_S37_bc32__testmultiplegenomes.RAST.CDS.3789, Pseudomonas_E_iridis_S37_bc32__testmultiplegenomes.RAST.CDS.5686, Pseudomonas_E_iridis_S37_bc32__testmultiplegenomes.RAST.CDS.2971

Subsystem: Fatty acid biosynthesis